Butirosin and neomycin biosynthesis in Megasphaera elsdenii DSM 20460
Subsystem of Path2Models BMID000000140722, a genome-scale metabolic model of Megasphaera elsdenii DSM 20460. It holds 1 reaction and 2 genes.
The model assigns no subsystems; reactions are grouped by the KEGG pathway of their KEGG reaction, so a group may be only a fragment of its pathway. Arrows are two-way because the pipeline did not curate directions.

reaction | equation | compartment | EC | gene rule | PMID
ATP:D-glucose 6-phosphotransferase | H(+) + beta-D-glucose 6-phosphate(2-) + ADP <=> ATP + D-glucopyranose | intracellular | 2.7.1.1, 2.7.1.2 | MELS_0324 or MELS_0384 | -